Cardiolipin Biosynthesis CL(15:0/15:0/16:0/24:0) (SMP0278751)

Organism: Mus musculus
Category: Metabolite Pathway / Metabolic

Description:
Cardiolipin (CL) is an important component of the inner mitochondrial membrane where it constitutes about 20% of the total lipid composition. It is essential for the optimal function of numerous enzymes that are involved in mitochondrial energy metabolism (Wikipedia). Cardiolipin biosynthesis occurs mainly in the mitochondria, but there also exists an alternative synthesis route for CDP-diacylglycerol that takes place in the endoplasmic reticulum. This second route may supplement this pathway. All membrane-localized enzymes are coloured dark green in the image. First, dihydroxyacetone phosphate (or glycerone phosphate) from glycolysis is used by the cytosolic enzyme glycerol-3-phosphate dehydrogenase [NAD(+)] to synthesize sn-glycerol 3-phosphate. Second, the mitochondrial outer membrane enzyme glycerol-3-phosphate acyltransferase esterifies an acyl-group to the sn-1 position of sn-glycerol 3-phosphate to form 1-acyl-sn-glycerol 3-phosphate (lysophosphatidic acid or LPA). Third, the enzyme 1-acyl-sn-glycerol-3-phosphate acyltransferase converts LPA into phosphatidic acid (PA or 1,2-diacyl-sn-glycerol 3-phosphate) by esterifying an acyl-group to the sn-2 position of the glycerol backbone. PA is then transferred to the inner mitochondrial membrane to continue cardiolipin synthesis. Fourth, magnesium-dependent phosphatidate cytidylyltransferase catalyzes the conversion of PA into CDP-diacylglycerol. Fifth, CDP-diacylglycerol--glycerol-3-phosphate 3-phosphatidyltransferase synthesizes phosphatidylglycerophosphate (PGP). Sixth, phosphatidylglycerophosphatase and protein-tyrosine phosphatase dephosphorylates PGP to form phosphatidylglycerol (PG). Last, cardiolipin synthase catalyzes the synthesis of cardiolipin by transferring a phosphatidyl group from a second CDP-diacylglycerol to PG. It requires a divalent metal cation cofactor.

References:
PMID 3027100, PMID 3755721, PMID 3015943, PMID 1721057, PMID 16682971, PMID 16141072